# Cardiolipin Biosynthesis CL(15:1(9Z)/16:1(9Z)/15:1(9Z)/16:1(11Z)) (PW012361)

Organism: Saccharomyces cerevisiae S288C
Source: YMDB

## Proteins
Probable 1-acyl-sn-glycerol-3-phosphate acyltransferase (SLC1, YDL052C, P33333); Glycerol-3-phosphate O-acyltransferase 1 (GPT1, YBL011W, P32784); Glycerol-3-phosphate O-acyltransferase 2 (GPT2, YKR067W, P36148); Lysophospholipid acyltransferase (ALE1, YOR175C, Q08548); CDP-diacylglycerol--glycerol-3-phosphate 3-phosphatidyltransferase (PGS1, YCL004W, P25578); Phosphatidate cytidylyltransferase (CDS1, YBR029C, P38221); Cardiolipin synthase (CRD1, YDL142C, Q07560); Lipase 5 (TGL5, YOR081C, Q12043); Lipase 4 (TGL4, YKR089C, P36165); Phosphatidylglycerophosphatase GEP4, mitochondrial (GEP4, YHR100C, P38812); Taz1p (N1NWI7); Cld1p (N1P9W4); Mitochondrial distribution and morphology protein 35 (MDM35, YKL053C-A, O60200); Mitochondrial distribution and morphology protein 10 (MDM10, YAL010C, P18409); Maintenance of mitochondrial morphology protein 1 (MMM1, YLL006W, P41800); Mitochondrial distribution and morphology protein 34 (MDM34, YGL219C, P53083); Phosphatidate cytidylyltransferase, mitochondrial (TAM41, YGR046W, P53230); Protein UPS1, mitochondrial (UPS1, YLR193C, Q05776); Lysophosphatidic acid:oleoyl-CoA acyltransferase 1 (LOA1, YPR139C, Q06508); Mitochondrial distribution and morphology protein 12 (MDM12, YOL009C, Q92328)

## Metabolites
Coenzyme A; Glycerol 3-phosphate; Pyrophosphate; LPA(16:0/0:0); Cytidine triphosphate; Palmityl-CoA; Dihydroxyacetone phosphate; Cytidine monophosphate; NADPH; NADP; hexadec-2-enoyl-CoA; palmitoyl-CoA; hydron; water; phosphate; PA(16:0/16:1(9Z)); CL(15:1(9Z)/16:1(9Z)/15:1(9Z)/16:1(11Z)); 1-MLCL(0:0/16:0/16:0/16:0); 2-MLCL(16:0/16:0/16:0/0:0); CDP-DG(15:1(9Z)/16:1(11Z)); CDP-DG(15:1(9Z)/16:1(9Z)); PA(15:1(9Z)/16:1(9Z)); PGP(15:1(9Z)/16:1(9Z)); PG(15:1(9Z)/16:1(9Z)); Glycerone phosphate

## Reactions of these enzymes among the pathway's metabolites
1. PA(15:1(9Z)/16:1(9Z)) + Hydrogen Ion + Cytidine triphosphate => Pyrophosphate + CDP-DG(15:1(9Z)/16:1(9Z)); enzyme: Phosphatidate cytidylyltransferase (CDS1), Phosphatidate cytidylyltransferase, mitochondrial (TAM41)
2. CDP-DG(15:1(9Z)/16:1(9Z)) + Glycerol 3-phosphate => PGP(15:1(9Z)/16:1(9Z)) + Hydrogen Ion + Cytidine monophosphate; enzyme: CDP-diacylglycerol--glycerol-3-phosphate 3-phosphatidyltransferase (PGS1)
3. PGP(15:1(9Z)/16:1(9Z)) + Water => Phosphate + PG(15:1(9Z)/16:1(9Z)); enzyme: Phosphatidylglycerophosphatase GEP4, mitochondrial (GEP4)
4. PG(15:1(9Z)/16:1(9Z)) + CDP-DG(15:1(9Z)/16:1(11Z)) => Cytidine monophosphate + Hydrogen Ion + CL(15:1(9Z)/16:1(9Z)/15:1(9Z)/16:1(11Z)); enzyme: Cardiolipin synthase (CRD1)
5. CL(15:1(9Z)/16:1(9Z)/15:1(9Z)/16:1(11Z)) => 1-MLCL(0:0/16:0/16:0/16:0); enzyme: Cld1p (N1P9W4)
6. 2-MLCL(16:0/16:0/16:0/0:0) => CL(15:1(9Z)/16:1(9Z)/15:1(9Z)/16:1(11Z)); enzyme: Taz1p (N1NWI7)